A KEGG organism pathway
Organism: Escherichia coli O55:H7 CB9615 (EPEC) (Prokaryotes > Bacteria > Enterobacteria > Escherichia)
Genes are placed on KEGG's reference pathway by orthology. The organism may not use every step.

Genes
- eaeH (G2583_0397): Attaching and effacing protein-like protein precursor [K13735]
- G2583_2488: putative factor [K13735]
- yeeJ (G2583_5134): Putative invasin [K13735]
- espG (G2583_4444): hypothetical protein [K12785]

The pathway described above: Bacterial invasion of epithelial cells - Escherichia coli O55:H7 CB9615 (EPEC)
KEGG pathway eok05100
Class: Human Diseases > Infectious disease: bacterial
